Vitamin B6 metabolism in an organism or community that the file does not name
Subsystem of AalgeraePRA109 (maureencarey/paradigm), a genome-scale metabolic model of an organism or community that the file does not name. It holds 3 reactions and 1 gene.
The model file names no subsystems; reactions are grouped by the subsystem or pathway that their identifiers have in BiGG, VMH, KEGG or MetaCyc, so a group may be only a fragment of its pathway.

1. Pyridoxamine:oxygen oxidoreductase (deaminating) (PYDXO_1), EC 1.4.3.5
   H2O + O2 + Pyridoxamine → Hydrogen peroxide + Ammonium + Pyridoxal  (cytosol)
   Genes: H311_01781-t26_1-p1
   Rhea 30776, 30777; KEGG R01710; MetaNetX MNXR103367

2. Pyridoxine oxidase (PYDXNO), EC 1.1.3.12, 1.4.3.5
   O2 + Pyridoxine → Hydrogen peroxide + Pyridoxal  (cytosol)
   Genes: H311_01781-t26_1-p1
   Rhea 15033, 15035; KEGG R01711; MetaNetX MNXR103363

3. Pyridoxamine-pyruvic transaminase (PDYXPT_c)
   Pyridoxamine + Pyruvate → L-Alanine + Pyridoxal  (cytosol)